Arginine and proline metabolism in [Clostridium] sp. CAG:440 (metagenomic species pangenome msp_0845)
Subsystem of Gut microbiome atlas model msp_0845, a genome-scale metabolic model of [Clostridium] sp. CAG:440 (metagenomic species pangenome msp_0845). It holds 8 reactions.
The model file names no subsystems; reactions are grouped by the subsystem or pathway that their identifiers have in BiGG, VMH, KEGG or MetaCyc, so a group may be only a fragment of its pathway.

- 2-Oxoglutarate + N-Acetylornithine <-> L-Glutamate + 2-Acetamido-5-oxopentanoate in the cytosol. N2-Acetyl-L-ornithine:2-oxoglutarate aminotransferase (EC 2.6.1.11), no gene assigned.
- L-Glutamate + N-Acetylornithine <-> Ornithine + N-Acetyl-L-glutamate in the cytosol. N2-Acetyl-L-ornithine:L-glutamate N-acetyltransferase (EC 2.3.1.35), no gene assigned.
- Ornithine + H+ -> CO2 + Putrescine in the cytosol. L-Ornithine carboxy-lyase (EC 4.1.1.17), no gene assigned.
- Ornithine + Carbamoylphosphate -> Phosphate + 2 H+ + Citrulline in the cytosol. Carbamoyl-phosphate:L-ornithine carbamoyltransferase (EC 2.1.3.3), no gene assigned.
- 3 NADPH + 4 O2 + 2 L-Arginine + 3 H+ <-> 4 H2O + 3 NADP + 2 Citrulline + 2 NO in the cytosol. L-Arginine,NADPH:oxygen oxidoreductase (nitric-oxide-forming) (EC 1.14.13.39), no gene assigned.
- ATP + H+ + N-Acetyl-L-glutamate <-> ADP + n-acetylglutamyl-phosphate in the cytosol. ATP:N-acetyl-L-glutamate 5-phosphotransferase (EC 2.7.2.8), no gene assigned.
- NADP + Phosphate + 2-Acetamido-5-oxopentanoate <-> NADPH + n-acetylglutamyl-phosphate in the cytosol. N-Acetyl-L-glutamate-5-semialdehyde:NADP+ 5-oxidoreductase (EC 1.2.1.38), no gene assigned.
- H2O + O2 + gamma-L-Glutamylputrescine -> NH3 + H2O2 + gamma-glutamyl-gamma-butyraldehyde in the cytosol. rxn05124 (EC 1.4.3.-), no gene assigned.